One subsystem of EMBL GEMs Enorma massiliensis phI, a genome-scale metabolic model of Enorma massiliensis phI: 64 reactions and 41 genes.
The model file names no subsystems; reactions are grouped by the subsystem or pathway that their identifiers have in BiGG, VMH, KEGG or MetaCyc, so a group may be only a fragment of its pathway.

reaction | equation | compartment | EC | gene rule | PMID
2  hydroxymethyl phenol transport inout via proton symport | H+ [extracellular space] + 2 Hydroxymethyl phenol [extracellular space] ⇌ H+ [cytosol] + 2 Hydroxymethyl phenol [cytosol] | several | - | - | -
2 Phosphoglycolate transport inout via proton symport | H+ [extracellular space] + 2-Phosphoglycolate [extracellular space] ⇌ 2-Phosphoglycolate [cytosol] + H+ [cytosol] | several | - | - | -
L arabinitol transport via passive diffusion | L Arabinitol [extracellular space] ⇌ L Arabinitol [cytosol] | several | - | - | -
4 aminobenzoate extracellular to cytosol | 4-Aminobenzoate [extracellular space] ⇌ 4-Aminobenzoate [cytosol] | several | - | - | -
Adenosine transport in via proton symport | Adenosine [extracellular space] + H+ [extracellular space] → Adenosine [cytosol] + H+ [cytosol] | several | - | - | -
Arbutin transport via PEPPyr PTS | Phosphoenolpyruvate [cytosol] + Arbutin [extracellular space] → Arbutin 6-phosphate [cytosol] + Pyruvate [cytosol] | several | - | HGEM_RS01085 [WP_019127546_1] and HGEM_RS04085 [WP_019128138_1] and ptsP [WP_019128139_1] | -
L asparagine reversible transport via proton symport | L-Asparagine [extracellular space] + H+ [extracellular space] ⇌ L-Asparagine [cytosol] + H+ [cytosol] | several | - | - | -
L aspartate reversible transport via proton symport | L-Aspartate [extracellular space] + H+ [extracellular space] ⇌ L-Aspartate [cytosol] + H+ [cytosol] | several | - | HGEM_RS06920 [WP_019128699_1] | -
Beta Alanine transport in via proton symport | Beta-Alanine [extracellular space] + H+ [extracellular space] → Beta-Alanine [cytosol] + H+ [cytosol] | several | - | - | -
Calcium efflux  via ABC system | ATP [cytosol] + Calcium [cytosol] + H2O [cytosol] → ADP [cytosol] + H+ [cytosol] + Phosphate [cytosol] + Calcium [extracellular space] | several | 3.6.3, 3.6.3.8 | HGEM_RS01135 [WP_019127557_1] | -
Cadmium transport out via ABC system | ATP [cytosol] + Cadmium [cytosol] + H2O [cytosol] → ADP [cytosol] + H+ [cytosol] + Phosphate [cytosol] + Cadmium [extracellular space] | several | 3.6.3.46 | HGEM_RS06360 [WP_019128592_1] or HGEM_RS08380 [WP_019128982_1] | -
Cellobiose transport via PEP:Pyr PTS | Phosphoenolpyruvate [cytosol] + Cellobiose [extracellular space] → Pyruvate [periplasm] + 6pgg c [cytosol] | several | - | HGEM_RS02315 [WP_019127794_1] | -
Choline sulfate transport in via ABC system | ATP [cytosol] + H2O [cytosol] + Choline sulfate [extracellular space] → ADP [cytosol] + H+ [cytosol] + Phosphate [cytosol] + Choline sulfate [cytosol] | several | - | - | -
Citrate transport in via Zn complex | Citrate [extracellular space] + H+ [extracellular space] + Zinc [extracellular space] → Citrate [cytosol] + H+ [cytosol] + Zinc [cytosol] | several | - | - | -
COAt | CoA [extracellular space] ⇌ CoA [cytosol] | several | - | - | -
Cobalt (Co+2) transport via diffusion (extracellular to cytoplasm) | Co2+ [cytosol] ⇌ Co2+ [extracellular space] | several | - | - | -
Cytosine transport in via proton symport | Cytosine [extracellular space] + H+ [extracellular space] → Cytosine [cytosol] + H+ [cytosol] | several | - | - | -
Cys Gly transport in via symport | Cys-Gly [extracellular space] + H+ [extracellular space] → Cys-Gly [cytosol] + H+ [cytosol] | several | - | - | -
L cystine transport via ABC system | ATP [cytosol] + H2O [cytosol] + L-Cystathionine [extracellular space] → ADP [cytosol] + L-Cystathionine [cytosol] + H+ [cytosol] + Phosphate [cytosol] | several | - | - | -
Dodecanoate transport via proton symport | Dodecanoate (n-C12:0) [periplasm] + H+ [periplasm] → Dodecanoate (n-C12:0) [cytosol] + H+ [cytosol] | several | - | - | -
Iron (II) transport via ABC system | ATP [cytosol] + H2O [cytosol] + Fe2+ [extracellular space] → ADP [cytosol] + Fe2+ [cytosol] + H+ [cytosol] + Phosphate [cytosol] | several | - | obgE [WP_019128361_1] or (HGEM_RS02200 [WP_019127772_1] and feoB [WP_019127773_1]) | -
Folate transport via proton simport | H+ [extracellular space] + Folate [extracellular space] ⇌ H+ [cytosol] + Folate [cytosol] | several | - | - | -
Formate transport in via proton symport | Formate [extracellular space] + H+ [extracellular space] → Formate [cytosol] + H+ [cytosol] | several | - | HGEM_RS04540 [WP_019128226_1] | -
D-fructose transport via PEP:Pyr PTS | Phosphoenolpyruvate [cytosol] + D-Fructose [extracellular space] → D-Fructose 1-phosphate [cytosol] + Pyruvate [cytosol] | several | - | WP_019128888.1 or (HGEM_RS04085 [WP_019128138_1] and ptsP [WP_019128139_1] and WP_019128888.1) or (HGEM_RS04085 [WP_019128138_1] and ptsP [WP_019128139_1] and HGEM_RS04475 [WP_019128213_1] and HGEM_RS04485 [WP_019128215_1] and HGEM_RS05425 [WP_019128400_1] and WP_035101191.1) | -
D-glucuronate transport via proton symport, reversible | D-Glucuronate [extracellular space] + H+ [extracellular space] ⇌ D-Glucuronate [cytosol] + H+ [cytosol] | several | - | - | -
L-glutamine transport via ABC system | ATP [cytosol] + H2O [cytosol] + L-Glutamine [extracellular space] → ADP [cytosol] + L-Glutamine [cytosol] + H+ [cytosol] + Phosphate [cytosol] | several | 3.6.3.21 | HGEM_RS01505 [WP_019127633_1] and HGEM_RS01510 [WP_019127634_1] and WP_051008469.1 | -
L-glutamate transport via ABC system | ATP [cytosol] + H2O [cytosol] + L-Glutamate [extracellular space] → ADP [cytosol] + L-Glutamate [cytosol] + H+ [cytosol] + Phosphate [cytosol] | several | 3.6.3.21 | HGEM_RS00650 [WP_019127466_1] and HGEM_RS00665 [WP_019127469_1] | -
L glutamate transport via proton symport  reversible | L-Glutamate [extracellular space] + H+ [extracellular space] ⇌ L-Glutamate [cytosol] + H+ [cytosol] | several | - | HGEM_RS06915 [WP_019128698_1] or HGEM_RS06920 [WP_019128699_1] | -
Na+/glutamate symport | L-Glutamate [extracellular space] + Sodium [extracellular space] → L-Glutamate [cytosol] + Sodium [cytosol] | several | - | HGEM_RS06915 [WP_019128698_1] | -
Glycine betaine transport via proton symport, reversible | Glycine betaine [extracellular space] + H+ [extracellular space] ⇌ Glycine betaine [cytosol] + H+ [cytosol] | several | - | - | -
Hexadecanoate transport via proton symport | H+ [periplasm] + Hexadecanoate (n-C16:0) [periplasm] → H+ [cytosol] + Hexadecanoate (n-C16:0) [cytosol] | several | - | - | -
Hydroquinone transport inout via proton symport | H+ [extracellular space] + Hydroquinone [extracellular space] ⇌ H+ [cytosol] + Hydroquinone [cytosol] | several | - | - | -
Indoleacetaldehyde transport  extracellular | Indole 3 acetaldehyde [cytosol] ⇌ Indole 3 acetaldehyde [extracellular space] | several | - | - | -
L isoleucine reversible transport via proton symport | H+ [extracellular space] + L-Isoleucine [extracellular space] ⇌ H+ [cytosol] + L-Isoleucine [cytosol] | several | - | brnQ [WP_051008511_1] or (HGEM_RS09060 [WP_019129116_1] and WP_035101972.1) | -
Lactose transport via PEP:Pyr PTS | Phosphoenolpyruvate [cytosol] + Lactose [extracellular space] → Pyruvate [cytosol] + Lactose-6-phosphate [cytosol] | several | - | HGEM_RS08505 [WP_019129010_1] and HGEM_RS08515 [WP_019129012_1] | -
L leucine reversible transport via proton symport | H+ [extracellular space] + L-Leucine [extracellular space] ⇌ H+ [cytosol] + L-Leucine [cytosol] | several | - | brnQ [WP_051008511_1] or (HGEM_RS09060 [WP_019129116_1] and WP_035101972.1) | -
MALTHPabc | ATP [cytosol] + H2O [cytosol] + Maltoheptaose [extracellular space] → ADP [cytosol] + H+ [cytosol] + Maltoheptaose [cytosol] + Phosphate [cytosol] | several | - | - | -
D-mannose transport via PEP:Pyr PTS | Phosphoenolpyruvate [cytosol] + D-Mannose [extracellular space] → D-Mannose 6-phosphate [cytosol] + Pyruvate [cytosol] | several | - | HGEM_RS04085 [WP_019128138_1] and ptsP [WP_019128139_1] and WP_019128888.1 | -
L-methionine transport via ABC system | ATP [cytosol] + H2O [cytosol] + L-Methionine [extracellular space] → ADP [cytosol] + H+ [cytosol] + L-Methionine [cytosol] + Phosphate [cytosol] | several | - | HGEM_RS01645 [WP_019127658_1] and HGEM_RS01650 [WP_019127659_1] and HGEM_RS01655 [WP_019127660_1] | -
Magnesium transport via ABC system | ATP [cytosol] + H2O [cytosol] + Magnesium [extracellular space] → ADP [cytosol] + H+ [cytosol] + Magnesium [cytosol] + Phosphate [cytosol] | several | 3.6.3.2 | HGEM_RS03885 [WP_022348630_1] | -
Magnesium transport in/out via permease (no H+) | Magnesium [extracellular space] → Magnesium [cytosol] | several | - | HGEM_RS07300 [WP_019128774_1] or WP_081580776.1 | -
Manganese transport in via proton symport | H+ [extracellular space] + Mn2+ [extracellular space] → H+ [cytosol] + Mn2+ [cytosol] | several | - | HGEM_RS07305 [WP_035101577_1] | -
O-antigen unit (O5) translocase | H+ [periplasm] + Undecaprenyl diphosphate galactose-rhamnose-mannose-abequose-acetyl [cytosol] → H+ [cytosol] + Undecaprenyl diphosphate galactose-rhamnose-mannose-abequose-acetyl [periplasm] | several | - | - | -
O-antigen unit (O5) translocase | Undecaprenyl diphosphate galactose-rhamnose-mannose-abequose-acetyl [periplasm] → Undecaprenyl diphosphate galactose-rhamnose-mannose-abequose-acetyl [extracellular space] | several | - | - | -
Octadecanoate transport via proton symport | H+ [periplasm] + Octadecanoate (n-C18:0) [periplasm] → H+ [cytosol] + Octadecanoate (n-C18:0) [cytosol] | several | - | - | -
Octadecenoate transport via proton symport | H+ [periplasm] + Octadecenoate (n-C18:1) [periplasm] → H+ [cytosol] + Octadecenoate (n-C18:1) [cytosol] | several | - | - | -
Ornithine transport in via proton symport | H+ [extracellular space] + L Ornithine [extracellular space] → H+ [cytosol] + L Ornithine [cytosol] | several | - | - | -
Phosphate transport via ABC system | ATP [cytosol] + H2O [cytosol] + Phosphate [extracellular space] → ADP [cytosol] + H+ [cytosol] + 2 Phosphate [cytosol] | several | 3.6.3.27 | pstB [WP_035100567_1] or (HGEM_RS02140 [WP_019127760_1] and pstC [WP_019127761_1] and pstA [WP_019127762_1] and pstB [WP_035100567_1]) | -
Raffinose transport in via proton symport | H+ [extracellular space] + Raffinose [extracellular space] → H+ [cytosol] + Raffinose [cytosol] | several | - | - | -
Riboflavin transport in via proton symport | H+ [extracellular space] + Riboflavin [extracellular space] → H+ [cytosol] + Riboflavin [cytosol] | several | - | - | -
Nicotinamide riboside transport into periplasm | N Ribosylnicotinamide C11H15N2O5 [extracellular space] → N Ribosylnicotinamide C11H15N2O5 [periplasm] | several | - | - | -
Nicotinamide riboside transport | N Ribosylnicotinamide C11H15N2O5 [periplasm] → N Ribosylnicotinamide C11H15N2O5 [cytosol] | several | - | - | -
Salicin transport via PEP:Pyr PTS | Phosphoenolpyruvate [cytosol] + Salicin [extracellular space] → Pyruvate [cytosol] + Salicin 6-phosphate [cytosol] | several | - | HGEM_RS01085 [WP_019127546_1] and HGEM_RS04085 [WP_019128138_1] and ptsP [WP_019128139_1] | -
Sulfur diffusion | Sulfur [extracellular space] ⇌ Sulfur [cytosol] | several | - | none (spontaneous) | -
Sulfoacetate transport via ABC system | ATP [cytosol] + H2O [cytosol] + Sulfoacetate [extracellular space] → ADP [cytosol] + H+ [cytosol] + Phosphate [cytosol] + Sulfoacetate [cytosol] | several | - | - | -
Sulfate transport via ABC system | ATP [cytosol] + H2O [cytosol] + Sulfate [extracellular space] → ADP [cytosol] + H+ [cytosol] + Phosphate [cytosol] + Sulfate [cytosol] | several | 3.6.3.25 | - | -
Thymidine transport in via proton symport | H+ [extracellular space] + Thymidine [extracellular space] → H+ [cytosol] + Thymidine [cytosol] | several | - | - | -
Thymine transport inout via proton symport | H+ [extracellular space] + Thymine [extracellular space] ⇌ H+ [cytosol] + Thymine [cytosol] | several | - | - | -
L tryptophan reversible transport via proton symport | H+ [extracellular space] + L-Tryptophan [extracellular space] ⇌ H+ [cytosol] + L-Tryptophan [cytosol] | several | - | - | -
Tetradecanoate transport via proton symport | H+ [periplasm] + Tetradecanoate (n-C14:0) [periplasm] → H+ [cytosol] + Tetradecanoate (n-C14:0) [cytosol] | several | - | - | -
Uracil transport in via proton symport | H+ [extracellular space] + Uracil [extracellular space] → H+ [cytosol] + Uracil [cytosol] | several | - | HGEM_RS02060 [WP_019127741_1] | -
L valine reversible transport via proton symport | H+ [extracellular space] + L-Valine [extracellular space] ⇌ H+ [cytosol] + L-Valine [cytosol] | several | - | brnQ [WP_051008511_1] or (HGEM_RS09060 [WP_019129116_1] and WP_035101972.1) | -
Copper transport via ABC system | ATP [cytosol] + H2O [cytosol] + Cu2+ [extracellular space] → ADP [cytosol] + Cu2+ [cytosol] + H+ [cytosol] + Phosphate [cytosol] | several | 3.6.3.4 | HGEM_RS08380 [WP_019128982_1] | -
Copper export via ATPase | ATP [cytosol] + Cu2+ [cytosol] + H2O [cytosol] → ADP [cytosol] + H+ [cytosol] + Phosphate [cytosol] + Cu2+ [extracellular space] | several | 3.6.3.4 | HGEM_RS03045 [WP_019127932_1] or HGEM_RS08380 [WP_019128982_1] | -

Genes: HGEM_RS01085, HGEM_RS04085, ptsP, HGEM_RS06920, HGEM_RS01135, HGEM_RS06360, HGEM_RS08380, HGEM_RS02315, HGEM_RS03045, obgE, HGEM_RS02200, feoB, HGEM_RS04540, WP_019128888.1, HGEM_RS04475, HGEM_RS04485, HGEM_RS05425, WP_035101191.1, HGEM_RS01505, HGEM_RS01510, WP_051008469.1, HGEM_RS00650, HGEM_RS00665, HGEM_RS06915, brnQ, HGEM_RS09060, WP_035101972.1, HGEM_RS08505, HGEM_RS08515, HGEM_RS01645, HGEM_RS01650, HGEM_RS01655, HGEM_RS03885, HGEM_RS07300, WP_081580776.1, HGEM_RS07305, pstB, HGEM_RS02140, pstC, pstA, HGEM_RS02060

Subsystem: Transport